Path2Models BMID000000141231: Pyrimidine metabolism
Organism: Bifidobacterium dentium (strain ATCC 27534 / DSM 20436 / JCM 1195 / Bd1)
50 reactions and 58 genes.
The model assigns no subsystems; reactions are grouped by the KEGG pathway of their KEGG reaction, so a group may be only a fragment of its pathway. Arrows are two-way because the pipeline did not curate directions.

reaction | equation | compartment | EC | gene rule | PMID
MNXR56029_i: ATP:UMP phosphotransferase | UDP + ADP <=> ATP + UMP(2-) | intracellular | 2.7.4.14, 2.7.4.22, 2.7.4.25, 2.7.4.4 | BDP_1199 or MetaCyc_GH09_1172_MONOMER | -
MNXR56037_i: UMP:diphosphate phospho-alpha-D-ribosyltransferase | uracil + 5-phosphoribosyl diphosphate <=> diphosphate(3-) + UMP(2-) | intracellular | 2.4.2.9 | BDP_0202 or MetaCyc_GH09_191_MONOMER | -
MNXR55810_i: Orotidine-5'-phosphate:diphosphate phospho-alpha-D-ribosyl-transferase | orotate + 5-phosphoribosyl diphosphate <=> diphosphate(3-) + orotidine 5'-phosphate(3-) | intracellular | 2.4.2.10 | BDP_1096 or MetaCyc_GH09_1071_MONOMER or MetaCyc_GH09_1923_MONOMER | -
MNXR3967_i: orotidine-5'-phosphate carboxy-lyase (UMP-forming) | H(+) + orotidine 5'-phosphate(3-) <=> CO(2) + UMP(2-) | intracellular | 4.1.1.23 | BDP_0740 or BDP_1093 or MetaCyc_GH09_732_MONOMER or MetaCyc_GH09_1068_MONOMER | -
MNXR5290_i: N-Carbamoyl-beta-alanine amidohydrolase | 2 H(+) + H2O + N-carbamoyl-beta-alaninate <=> CO(2) + beta-alanine zwitterion + NH4(+) | intracellular | 3.5.1.6 | - | -
MNXR1476_i: CTP aminohydrolase | H(+) + H2O + CTP(3-) <=> UTP (3-) + NH4(+) | intracellular | 3.5.4.13 | BDP_2233 | -
MNXR1317_i: UTP:ammonia ligase (ADP-forming) | 2 H(+) + CTP(3-) + ADP + phosphate <=> UTP (3-) + NH4(+) + ATP | intracellular | 6.3.4.2 | BDP_1030 | -
MNXR1475_i: dCTP aminohydrolase | H(+) + H2O + dCTP(3-) <=> NH4(+) + dUTP(3-) | intracellular | 3.5.4.13, 3.5.4.14 | BDP_2233 or MetaCyc_GH09_2152_MONOMER | -
MNXR4651_i: 2'-Deoxyuridine 5'-triphosphate:oxydized-thioredoxin 2'-oxidoreductase | thioredoxin disulfide + H2O + dUTP(3-) <=> UTP (3-) + thioredoxin | intracellular | 1.17.4.2 | BDP_1694 | -
MNXR5117_i: NADPH:oxidized-thioredoxin oxidoreductase | H(+) + thioredoxin disulfide + NADPH <=> thioredoxin + NADP(+) | intracellular | 1.6.4.5, 1.8.1.9 | BDP_2271 or MetaCyc_GH09_1869_MONOMER or MetaCyc_GH09_2190_MONOMER | -
MNXR1810_i: 5,6-Dihydrouracil:NADP+ oxidoreductase | H(+) + uracil + NADPH <=> NADP(+) + 5,6-dihydrouracil | intracellular | 1.3.1.1, 1.3.1.2 | MetaCyc_GH09_1054_MONOMER | -
MNXR1580_i: 5,6-Dihydrouracil amidohydrolase | H2O + 5,6-dihydrouracil <=> H(+) + N-carbamoyl-beta-alaninate | intracellular | 3.5.2.2 | MetaCyc_GH09_1067_MONOMER | -
MNXR1811_i: 5,6-Dihydrothymine:NADP+ oxidoreductase | H(+) + thymine + NADPH <=> NADP(+) + 5,6-dihydrothymine | intracellular | 1.3.1.2 | MetaCyc_GH09_1054_MONOMER | -
MNXR55230_i: 5,6-Dihydrothymine amidohydrolase | H2O + 5,6-dihydrothymine <=> H(+) + 3-ureido-isobutyrate | intracellular | 3.5.2.2 | MetaCyc_GH09_1067_MONOMER | -
MNXR4649_i: 2'-Deoxyuridine 5'-triphosphate:oxydized-thioredoxin 2'-oxidoreductase | thioredoxin + CTP(3-) <=> thioredoxin disulfide + H2O + dCTP(3-) | intracellular | 1.17.4.2 | BDP_1694 | -
MNXR14584_i: Deoxycytidine triphosphate:DNA deoxynucleotidyltransferase (DNA-directed) | diphosphate(3-) + DNA <=> dCTP(3-) + DNA | intracellular | 2.7.7.7 | BDP_0002 or BDP_0228 or BDP_0251 or BDP_0937 or BDP_0991 or BDP_1216 or BDP_1371 or BDP_1585 | -
MNXR55764_i: ATP:dCDP phosphotransferase | H(+) + ATP + dCDP <=> dCTP(3-) + ADP | intracellular | 2.7.4.6 | - | -
MNXR14585_i: deoxythymidine triphosphate:DNA deoxynucleotidyltransferase (DNA-directed) | diphosphate(3-) + DNA <=> dTTP(3-) + DNA | intracellular | 2.7.7.7 | BDP_0002 or BDP_0228 or BDP_0251 or BDP_0937 or BDP_0991 or BDP_1216 or BDP_1371 or BDP_1585 | -
MNXR55761_i: ATP:dTDP phosphotransferase | H(+) + dTDP + ATP <=> dTTP(3-) + ADP | intracellular | 2.7.4.6 | - | -
MNXR55890_i: 2'-Deoxycytidine diphosphate:oxidized-thioredoxin 2'-oxidoreductase | thioredoxin + CDP <=> thioredoxin disulfide + H2O + dCDP | intracellular | 1.17.4.1 | - | -
MNXR55892_i: 2'-Deoxyuridine 5'-diphosphate:oxidized-thioredoxin 2'-oxidoreductase | thioredoxin + UDP <=> thioredoxin disulfide + H2O + dUDP | intracellular | 1.17.4.1 | - | -
MNXR56041_i: ATP:dUMP phosphotransferase | dUDP + ADP <=> dUMP + ATP | intracellular | 2.7.4.14, 2.7.4.22, 2.7.4.25, 2.7.4.4, 2.7.4.9, 2.7.4.- | BDP_0250 | -
MNXR1816_i: dUTP nucleotidohydrolase | H2O + dUTP(3-) <=> H(+) + diphosphate(3-) + dUMP | intracellular | 3.6.1.19, 3.6.1.23 | BDP_1399 or BDP_0331 or BDP_1344 or MetaCyc_GH09_1357_MONOMER | -
MNXR5095_i: 5,10-Methylenetetrahydrofolate:dUMP C-methyltransferase | (6R)-5,10-methylenetetrahydrofolate + dUMP <=> dTMP + dihydrofolate(2-) | intracellular | 2.1.1.45 | BDP_0527 or MetaCyc_GH09_518_MONOMER | -
MNXR55303_i: ATP:dTMP phosphotransferase | dTDP + ADP <=> dTMP + ATP | intracellular | 2.7.4.12, 2.7.4.9 | BDP_0250 or MetaCyc_GH09_237_MONOMER | -
MNXR5091_i: ATP:thymidine 5'-phosphotransferase | H(+) + dTMP + ADP <=> ATP + thymidine | intracellular | 2.7.1.21 | - | -
MNXR5093_i: thymidine:phosphate deoxy-alpha-D-ribosyltransferase | thymidine + phosphate <=> thymine + 2-deoxy-alpha-D-ribose 1-phosphate(2-) | intracellular | 2.4.2.2, 2.4.2.4 | - | -
MNXR59158_i: UTP:RNA uridylyltransferase | diphosphate(3-) + A 3'-phosphopolynucleotide <=> UTP (3-) + A 3'-phosphopolynucleotide | intracellular | 2.7.7.48, 2.7.7.52, 2.7.7.6 | BDP_0457 or BDP_0745 or BDP_1781 or BDP_1782 | -
MNXR59153_i: polyribonucleotide:phosphate uridylyltransferase | UDP + A 3'-phosphopolynucleotide <=> A 3'-phosphopolynucleotide + phosphate | intracellular | 2.7.7.8 | BDP_0367 | -
MNXR59157_i: CTP:RNA cytidylyltransferase (DNA-directed) | A 3'-phosphopolynucleotide + CTP(3-) <=> diphosphate(3-) + A 3'-phosphopolynucleotide | intracellular | 2.7.7.48, 2.7.7.6 | BDP_0457 or BDP_0745 or BDP_1781 or BDP_1782 | -
MNXR59155_i: polyribonucleotide:phosphate cytidylyltransferase | CDP + A 3'-phosphopolynucleotide <=> A 3'-phosphopolynucleotide + phosphate | intracellular | 2.7.7.8 | BDP_0367 | -
MNXR3903_i: Uridine triphosphate pyrophosphohydrolase | H(+) + diphosphate(3-) + UMP(2-) <=> UTP (3-) + H2O | intracellular | 3.1.3.31, 3.1.4.1, 3.6.1.19, 3.6.1.23, 3.6.1.8, 3.6.1.9 | BDP_0331 or BDP_1344 | -
MNXR32700_i: UTP:L-glutamine amido-ligase (ADP-forming) | 2 H(+) + CTP(3-) + ADP + L-glutamate + phosphate <=> UTP (3-) + H2O + ATP + L-glutamine zwitterion | intracellular | 6.3.4.2 | BDP_1030 or MetaCyc_GH09_614_MONOMER or MetaCyc_GH09_1553_MONOMER or MetaCyc_GH09_1008_MONOMER | -
MNXR33037_i: hydrogen-carbonate:L-glutamine amido-ligase (ADP-forming, carbamate-phosphorylating) | H2O + 2 ATP + L-glutamine zwitterion + bicarbonate <=> 2 H(+) + carbamoyl phosphate(2-) + 2 ADP + L-glutamate + phosphate | intracellular | 6.3.5.5 | BDP_0738 or BDP_0739 or MetaCyc_GH09_730_MONOMER or MetaCyc_GH09_731_MONOMER | -
MNXR856_i: carbamoyl-phosphate:L-aspartate carbamoyltransferase | H(+) + N-carbamoyl-L-aspartate(2-) + phosphate <=> carbamoyl phosphate(2-) + L-aspartate(1-) | intracellular | 2.1.3.2 | BDP_1090 or BDP_1091 or MetaCyc_GH09_1065_MONOMER or MetaCyc_GH09_1066_MONOMER | -
MNXR55759_i: ATP:UDP phosphotransferase | H(+) + UDP + ATP <=> UTP (3-) + ADP | intracellular | 2.7.4.6 | - | -
MNXR55756_i: UTP phosphohydrolase | H(+) + H(+) + UDP + phosphate <=> UTP (3-) + H2O | intracellular | 3.1.3.31, 3.1.3.8, 3.6.1.15, 3.6.1.28, 3.6.1.3, 3.6.1.39, 3.6.1.5, 3.6.1.6, 3.6.1.9, 3.6.3.44, 3.6.4.1, 3.6.4.12, 3.6.4.13, 3.6.4.2, 3.6.4.8, 3.6.4.9 | - | -
MNXR55763_i: ATP:dUDP phosphotransferase | H(+) + ATP + dUDP <=> dUTP(3-) + ADP | intracellular | 2.7.4.6 | - | -
MNXR1374_i: Cytidine aminohydrolase | H(+) + H2O + cytidine <=> NH4(+) + uridine | intracellular | 3.5.4.5 | - | -
MNXR4548_i: Uridine:phosphate alpha-D-ribosyltransferase | uridine + phosphate <=> uracil + alpha-D-ribose 1-phosphate(2-) | intracellular | 2.4.2.2, 2.4.2.3 | - | -
MNXR4547_i: Cytidine:orthophosphate alpha-D-ribosyltransferase | cytidine + phosphate <=> alpha-D-ribose 1-phosphate(2-) + cytosine | intracellular | 2.4.2.2 | BDP_1920 | -
MNXR57736_i: Cytidine ribohydrolase | H2O + cytidine <=> beta-D-ribose + cytosine | intracellular | 3.2.2.1, 3.2.2.3, 3.2.2.8 | BDP_1920 | -
MNXR5306_i: ATP:uridine 5'-phosphotransferase | H(+) + ADP + UMP(2-) <=> uridine + ATP | intracellular | 2.7.1.48 | - | -
MNXR9364_i: (S)-dihydroorotate:fumarate oxidoreductase | orotate + succinate(2-) <=> (S)-dihydroorotate + fumarate(2-) | intracellular | 1.3.98.1 | BDP_1095 or BDP_1799 or MetaCyc_GH09_1070_MONOMER | -
MNXR1576_i: (S)-dihydroorotate amidohydrolase | H2O + (S)-dihydroorotate <=> H(+) + N-carbamoyl-L-aspartate(2-) | intracellular | 3.5.2.3 | BDP_1092 or MetaCyc_GH09_1067_MONOMER or MetaCyc_GH09_2001_MONOMER | -
MNXR59294_i: (S)-dihydroorotate:quinone oxidoreductase | orotate + a quinol <=> a quinone + (S)-dihydroorotate | intracellular | 1.3.5.2 | BDP_1095 or BDP_1799 | -
MNXR5700_i: (S)-dihydroorotate:NAD+ oxidoreductase | H(+) + NADH(2-) + orotate <=> (S)-dihydroorotate + NAD(+) | intracellular | 1.3.1.14, 1.3.3.2, 1.3.99.11 | BDP_1095 or BDP_1799 or MetaCyc_GH09_1070_MONOMER | -
MNXR1376_i: ATP:cytidine 5'-phosphotransferase | H(+) + CMP + ADP <=> ATP + cytidine | intracellular | 2.7.1.-, 2.7.1.48, 2.7.1.76 | - | -
MNXR55788_i: CTP phosphohydrolase | H2O + CTP(3-) <=> H(+) + CDP + phosphate | intracellular | 3.1.3.2, 3.1.3.8, 3.1.4.16, 3.1.4.37, 3.6.1.15, 3.6.1.28, 3.6.1.3, 3.6.1.5, 3.6.1.6, 3.6.1.9, 3.6.3.44, 3.6.4.1, 3.6.4.12, 3.6.4.13, 3.6.4.2, 3.6.4.8, 3.6.4.9 | - | -
MNXR55182_i: ATP:CMP phosphotransferase | CDP + ADP <=> ATP + CMP | intracellular | 2.7.4.14, 2.7.4.25, 2.7.4.3 | - | -